# Metabolic pathways - Helicobacter pylori 908 (part 2 of 4)
KEGG pathway hpi01100
Organism: Helicobacter pylori 908 (Prokaryotes > Bacteria > Campylobacterota > Helicobacter)
Genes are placed on KEGG's reference pathway by orthology. The organism may not use every step.

Menaquinone biosynthesis, modified futalosine pathway (module M00931, complete in this genome):
1. Chorismate <=> 3-[(1-Carboxyvinyl)oxy]benzoate. Chorismate <=> 3-[(1-Carboxyvinyl)oxy]benzoate + H2O (R10666, EC 4.2.1.151). Catalysed by chorismate dehydratase: hp908_0793.
2. 3-[(1-Carboxyvinyl)oxy]benzoate <=> 6-Amino-6-deoxyfutalosine. S-Adenosyl-L-methionine + 3-[(1-Carboxyvinyl)oxy]benzoate + H2O <=> 6-Amino-6-deoxyfutalosine + L-Methionine + HCO3- (R10667, EC 2.5.1.120). Catalysed by aminodeoxyfutalosine synthase: hp908_0667.
3. 6-Amino-6-deoxyfutalosine <=> Dehypoxanthine futalosine. 6-Amino-6-deoxyfutalosine + H2O <=> Dehypoxanthine futalosine + Adenine (R10668, EC 3.2.2.30). Catalysed by adenosylhomocysteine/aminodeoxyfutalosine nucleosidase: hp908_0099.
4. Dehypoxanthine futalosine <=> Cyclic dehypoxanthine futalosine. Dehypoxanthine futalosine + S-Adenosyl-L-methionine <=> Cyclic dehypoxanthine futalosine + 5'-Deoxyadenosine + L-Methionine (R08588, EC 1.21.98.1). Catalysed by cyclic dehypoxanthinyl futalosine synthase: hp908_0669.
5. Cyclic dehypoxanthine futalosine <=> 1,4-Dihydroxy-6-naphthoate. Cyclic dehypoxanthine futalosine <=> 1,4-Dihydroxy-6-naphthoate + Glycerone (R08589, EC 4.1.99.29). Catalysed by 5,8-dihydroxy-2-naphthoate synthase: hp908_0161.

Adenine ribonucleotide biosynthesis, IMP => ADP,ATP (module M00049, complete in this genome):
1. IMP <=> N6-(1,2-Dicarboxyethyl)-AMP. GTP + IMP + L-Aspartate <=> GDP + Orthophosphate + N6-(1,2-Dicarboxyethyl)-AMP (R01135, EC 6.3.4.4). Catalysed by adenylosuccinate synthase: purA (hp908_0267).
2. N6-(1,2-Dicarboxyethyl)-AMP <=> AMP. N6-(1,2-Dicarboxyethyl)-AMP <=> Fumarate + AMP (R01083, EC 4.3.2.2). Catalysed by adenylosuccinate lyase: purB (hp908_1107).
3. AMP <=> ADP. ATP + AMP <=> 2 ADP (R00127, EC 2.7.4.3). Catalysed by adenylate kinase: adk (hp908_0627).
4. ADP <=> ATP. ATP + NDP <=> ADP + Nucleoside triphosphate (R00331, EC 2.7.4.6). Catalysed by nucleoside-diphosphate kinase: ndk.

CMP-KDO biosynthesis, ribulose-5P => CMP-KDO (module M00063, complete in this genome):
1. D-Ribulose 5-phosphate <=> D-Arabinose 5-phosphate. D-Arabinose 5-phosphate <=> D-Ribulose 5-phosphate (R01530, EC 5.3.1.13). Catalysed by arabinose-5-phosphate isomerase: kpsF (hp908_1417).
2. D-Arabinose 5-phosphate <=> 3-Deoxy-D-manno-octulosonate 8-phosphate. 3-Deoxy-D-manno-octulosonate 8-phosphate + Orthophosphate <=> Phosphoenolpyruvate + D-Arabinose 5-phosphate + H2O (R03254, EC 2.5.1.55). Catalysed by 2-dehydro-3-deoxyphosphooctonate aldolase (KDO 8-P synthase): kdsA (hp908_0003).
3. 3-Deoxy-D-manno-octulosonate 8-phosphate <=> 3-Deoxy-D-manno-octulosonate. 3-Deoxy-D-manno-octulosonate 8-phosphate + H2O <=> 3-Deoxy-D-manno-octulosonate + Orthophosphate (R03350, EC 3.1.3.45). Catalysed by 3-deoxy-D-manno-octulosonate 8-phosphate phosphatase (KDO 8-P phosphatase): hp908_1587.
4. 3-Deoxy-D-manno-octulosonate <=> CMP-3-deoxy-D-manno-octulosonate. CTP + 3-Deoxy-D-manno-octulosonate <=> Diphosphate + CMP-3-deoxy-D-manno-octulosonate (R03351, EC 2.7.7.38). Catalysed by 3-deoxy-manno-octulosonate cytidylyltransferase (CMP-KDO synthetase): kdsB (hp908_0243).

Entner-Doudoroff pathway, glucose-6P => glyceraldehyde-3P + pyruvate (module M00008, complete in this genome):
1. beta-D-Glucose 6-phosphate <=> D-Glucono-1,5-lactone 6-phosphate. beta-D-Glucose 6-phosphate + NADP+ <=> D-Glucono-1,5-lactone 6-phosphate + NADPH + H+ (R02736, EC 1.1.1.363, 1.1.1.49). Catalysed by glucose-6-phosphate 1-dehydrogenase: zwf (hp908_1093).
2. D-Glucono-1,5-lactone 6-phosphate <=> 6-Phospho-D-gluconate. D-Glucono-1,5-lactone 6-phosphate + H2O <=> 6-Phospho-D-gluconate (R02035, EC 3.1.1.31). Catalysed by 6-phosphogluconolactonase: hp908_1094.
3. 6-Phospho-D-gluconate <=> 2-Dehydro-3-deoxy-6-phospho-D-gluconate. 6-Phospho-D-gluconate <=> 2-Dehydro-3-deoxy-6-phospho-D-gluconate + H2O (R02036, EC 4.2.1.12). Catalysed by phosphogluconate dehydratase: edd (hp908_1092).
4. 2-Dehydro-3-deoxy-6-phospho-D-gluconate <=> D-Glyceraldehyde 3-phosphate + Pyruvate (R05605, EC 4.1.2.14). Catalysed by 2-dehydro-3-deoxyphosphogluconate aldolase / (4S)-4-hydroxy-2-oxoglutarate aldolase: hp908_1091.

Fatty acid biosynthesis, initiation (module M00082, complete in this genome):
1. Acetyl-CoA <=> Malonyl-CoA. ATP + Acetyl-CoA + HCO3- <=> ADP + Orthophosphate + Malonyl-CoA (R00742, EC 6.4.1.2). Catalysed by acetyl-CoA carboxylase, biotin carboxylase subunit: accC (hp908_1077); acetyl-CoA carboxylase carboxyl transferase subunit alpha: accA (hp908_0562); acetyl-CoA carboxylase carboxyl transferase subunit beta: accD (hp908_0965); acetyl-CoA carboxylase biotin carboxyl carrier protein: accB (hp908_1076).
2. Malonyl-CoA <=> Malonyl-[acyl-carrier protein]. Malonyl-CoA + Acyl-carrier protein <=> CoA + Malonyl-[acyl-carrier protein] (R01626, EC 2.3.1.39). Catalysed by [acyl-carrier-protein] S-malonyltransferase: hp908_0100.
3. From the substrate of step 1: Acetyl-CoA <=> Acetyl-[acyl-carrier protein]. Reaction R01624. No gene is listed for this step.
4. Acetyl-[acyl-carrier protein] + Malonyl-[acyl-carrier protein] <=> Acetoacetyl-[acp]. Reaction R04355 (fabF), as in step 1 of module M00083.
- Alternative to steps 3-4: Acetyl-CoA + Malonyl-[acyl-carrier protein] <=> Acetoacetyl-[acp]. Acetyl-CoA + Malonyl-[acyl-carrier protein] <=> Acetoacetyl-[acp] + CoA + CO2 (R10707, EC 2.3.1.180). Catalysed by 3-oxoacyl-[acyl-carrier-protein] synthase III: fabH (hp908_0211).

Thiamine salvage pathway, HMP/HET => TMP (module M00899, complete in this genome):
1. 5-(2-Hydroxyethyl)-4-methylthiazole <=> 4-Methyl-5-(2-phosphooxyethyl)thiazole. ATP + 5-(2-Hydroxyethyl)-4-methylthiazole <=> ADP + 4-Methyl-5-(2-phosphooxyethyl)thiazole (R04448, EC 2.7.1.50). Catalysed by hydroxyethylthiazole kinase: thiM (hp908_0860).
2. New starting compound: 4-Amino-5-hydroxymethyl-2-methylpyrimidine <=> 4-Amino-2-methyl-5-(phosphooxymethyl)pyrimidine. ATP + 4-Amino-5-hydroxymethyl-2-methylpyrimidine <=> ADP + 4-Amino-2-methyl-5-(phosphooxymethyl)pyrimidine (R03471, EC 2.7.1.49). Catalysed by hydroxymethylpyrimidine/phosphomethylpyrimidine kinase: thiD (hp908_0859).
3. 4-Amino-2-methyl-5-(phosphooxymethyl)pyrimidine <=> 4-Amino-5-hydroxymethyl-2-methylpyrimidine diphosphate. ATP + 4-Amino-2-methyl-5-(phosphooxymethyl)pyrimidine <=> ADP + 4-Amino-5-hydroxymethyl-2-methylpyrimidine diphosphate (R04509, EC 2.7.4.7). Catalysed by hydroxymethylpyrimidine/phosphomethylpyrimidine kinase: thiD.
4. 4-Amino-5-hydroxymethyl-2-methylpyrimidine diphosphate + 4-Methyl-5-(2-phosphooxyethyl)thiazole <=> Thiamin monophosphate. 4-Amino-5-hydroxymethyl-2-methylpyrimidine diphosphate + 4-Methyl-5-(2-phosphooxyethyl)thiazole <=> Diphosphate + Thiamin monophosphate (R03223, EC 2.5.1.3). Catalysed by thiamine-phosphate pyrophosphorylase: thiE (hp908_0858).

UDP-Glc biosynthesis, Glc => UDP-Glc (module M00549, complete in this genome):
1. alpha-D-Glucose <=> alpha-D-Glucose 6-phosphate. ATP + alpha-D-Glucose <=> ADP + alpha-D-Glucose 6-phosphate (R01786, EC 2.7.1.2). Catalysed by glucokinase: glk (hp908_1095).
2. alpha-D-Glucose 6-phosphate <=> D-Glucose 1-phosphate. D-Glucose 1-phosphate <=> alpha-D-Glucose 6-phosphate (R00959, EC 5.4.2.2). Catalysed by phosphomannomutase / phosphoglucomutase: hp908_1275.
3. D-Glucose 1-phosphate <=> UDP-glucose. UTP + D-Glucose 1-phosphate <=> Diphosphate + UDP-glucose (R00289, EC 2.7.7.9). Catalysed by UTP--glucose-1-phosphate uridylyltransferase: galU (hp908_0659).

Phosphatidylethanolamine (PE) biosynthesis, PA => PS => PE (module M00093, complete in this genome):
1. Phosphatidate <=> CDP-diacylglycerol. CTP + Phosphatidate <=> Diphosphate + CDP-diacylglycerol (R01799, EC 2.7.7.41). Catalysed by phosphatidate cytidylyltransferase: hp908_0226.
2. CDP-diacylglycerol <=> Phosphatidylserine. CDP-diacylglycerol + L-Serine <=> CMP + Phosphatidylserine (R01800, EC 2.7.8.8). Catalysed by CDP-diacylglycerol---serine O-phosphatidyltransferase: hp908_0393.
3. Phosphatidylserine <=> Phosphatidylethanolamine. Phosphatidylserine <=> Phosphatidylethanolamine + CO2 (R02055, EC 4.1.1.65). Catalysed by phosphatidylserine decarboxylase: hp908_1361.

Cysteine biosynthesis, serine => cysteine (module M00021, complete in this genome):
1. L-Serine <=> O-Acetyl-L-serine. L-Serine + Acetyl-CoA <=> O-Acetyl-L-serine + CoA (R00586, EC 2.3.1.30). Catalysed by serine O-acetyltransferase: cysE (hp908_1211).
2. O-Acetyl-L-serine + Hydrogen sulfide <=> L-Cysteine. O-Acetyl-L-serine + Hydrogen sulfide <=> L-Cysteine + Acetate (R00897, EC 2.5.1.47). Catalysed by cysteine synthase: hp908_0117.

Phosphate acetyltransferase-acetate kinase pathway, acetyl-CoA => acetate (module M00579, complete in this genome):
1. Acetyl-CoA <=> Acetyl phosphate. Acetyl-CoA + Orthophosphate <=> CoA + Acetyl phosphate (R00230, EC 2.3.1.8). Catalysed by phosphate acetyltransferase: hp908_0918.
2. Acetyl phosphate <=> Acetate. ATP + Acetate <=> ADP + Acetyl phosphate (R00315, EC 2.7.2.1). Catalysed by acetate kinase: ackA (hp908_0917).

Proline degradation, proline => glutamate (module M00970, complete in this genome):
1. L-Proline <=> (S)-1-Pyrroline-5-carboxylate. L-Proline + Quinone <=> (S)-1-Pyrroline-5-carboxylate + Hydroquinone (R01253, EC 1.5.5.2). Catalysed by RHH-type transcriptional regulator, proline utilization regulon repressor / proline dehydrogenase / delta 1-pyrroline-5-carboxylate dehydrogenase: hp908_0059.
2. (S)-1-Pyrroline-5-carboxylate <=> L-Glutamate 5-semialdehyde. L-Glutamate 5-semialdehyde <=> (S)-1-Pyrroline-5-carboxylate + H2O (R03314). Non-enzymatic.
3. L-Glutamate 5-semialdehyde <=> L-Glutamate. L-Glutamate 5-semialdehyde + NADP+ + H2O <=> L-Glutamate + NADPH + H+ (R13148, EC 1.2.1.88). Catalysed by RHH-type transcriptional regulator, proline utilization regulon repressor / proline dehydrogenase / delta 1-pyrroline-5-carboxylate dehydrogenase: hp908_0059.

GDP-L-Fuc biosynthesis, GDP-Man => GDP-L-Fuc (module M01016, complete in this genome):
1. GDP-mannose <=> GDP-4-dehydro-6-deoxy-D-mannose. GDP-mannose <=> GDP-4-dehydro-6-deoxy-D-mannose + H2O (R00888, EC 4.2.1.47). Catalysed by GDPmannose 4,6-dehydratase: gmd1 (hp908_0046), gmd2 (hp908_0047).
2. GDP-4-dehydro-6-deoxy-D-mannose <=> GDP-L-fucose. GDP-L-fucose + NADP+ <=> GDP-4-dehydro-6-deoxy-D-mannose + NADPH + H+ (R05692, EC 1.1.1.271). Catalysed by GDP-L-fucose synthase: hp908_0048.

Citrate cycle (TCA cycle, Krebs cycle) (module M00009, partly present):
1. Acetyl-CoA + Oxaloacetate <=> Citrate. Reaction R00351 (hp908_0029), as in step 1 of module M00010.
2. Citrate <=> Isocitrate. Reaction R01325 (acnB), as in step 2 of module M00010. Then: Reaction R01900 (acnB), as in step 2 of module M00010. Alternatively: Reaction R01324 (acnB), as in step 2 of module M00010.
3. Isocitrate <=> 2-Oxoglutarate. Reaction R01899 (icd), as in step 3 of module M00010. Then: Reaction R00268 (icd), as in step 3 of module M00010. Alternatively: Reaction R00267 (icd), as in step 3 of module M00010.
4. 2-Oxoglutarate + Enzyme N6-(lipoyl)lysine => [Dihydrolipoyllysine-residue succinyltransferase] S-succinyldihydrolipoyllysine. Reaction R00621 then R03316 or R01700. No gene is listed for this step.
5. [Dihydrolipoyllysine-residue succinyltransferase] S-succinyldihydrolipoyllysine => Succinyl-CoA + Enzyme N6-(dihydrolipoyl)lysine. Reaction R02570. No gene is listed for this step.
6. Enzyme N6-(dihydrolipoyl)lysine <=> Enzyme N6-(lipoyl)lysine. Reaction R07618. No gene is listed for this step.
- Alternative to steps 4-5: 2-Oxoglutarate <=> Succinyl-CoA. 2 Reduced ferredoxin + Succinyl-CoA + CO2 + 2 H+ <=> 2 Oxidized ferredoxin + 2-Oxoglutarate + CoA (R01197, EC 1.2.7.11, 1.2.7.3). Catalysed by 2-oxoglutarate/2-oxoacid ferredoxin oxidoreductase subunit alpha: oorA (hp908_0599); 2-oxoglutarate/2-oxoacid ferredoxin oxidoreductase subunit beta: oorB (hp908_0600); 2-oxoglutarate ferredoxin oxidoreductase subunit delta: oorD (hp908_0598); 2-oxoglutarate ferredoxin oxidoreductase subunit gamma: hp908_0601.
7. Succinyl-CoA <=> Succinate. Reaction R00405 or R00432 or R00727 or R10343. No gene is listed for this step.
8. Succinate <=> Fumarate. Quinone + Succinate <=> Hydroquinone + Fumarate (R02164, EC 1.3.5.1). Catalysed by succinate dehydrogenase flavoprotein subunit: hp908_0201; succinate dehydrogenase iron-sulfur subunit: hp908_0200; succinate dehydrogenase subunit C: frdC (hp908_0202).
9. Fumarate <=> (S)-Malate. (S)-Malate <=> Fumarate + H2O (R01082, EC 4.2.1.2). Catalysed by fumarate hydratase, class II: fumC (hp908_1325).
10. (S)-Malate <=> Oxaloacetate. (S)-Malate + Quinone <=> Oxaloacetate + Hydroquinone (R00361, EC 1.1.5.4). Catalysed by malate dehydrogenase (quinone): hp908_0096.

Reductive pentose phosphate cycle (Calvin cycle) (module M00165, partly present):
1. CO2 + D-Ribulose 1,5-bisphosphate <=> 3-Phospho-D-glycerate. Reaction R00024. No gene is listed for this step.
2. 3-Phospho-D-glycerate <=> 3-Phospho-D-glyceroyl phosphate. ATP + 3-Phospho-D-glycerate <=> ADP + 3-Phospho-D-glyceroyl phosphate (R01512, EC 2.7.2.3). Catalysed by phosphoglycerate kinase: pgk (hp908_1347).
3. 3-Phospho-D-glyceroyl phosphate <=> D-Glyceraldehyde 3-phosphate. D-Glyceraldehyde 3-phosphate + Orthophosphate + NAD+ <=> 3-Phospho-D-glyceroyl phosphate + NADH + H+ (R01061, EC 1.2.1.12). Catalysed by glyceraldehyde 3-phosphate dehydrogenase (phosphorylating): hp908_0934, hp908_1348.
4. D-Glyceraldehyde 3-phosphate <=> Glycerone phosphate (R01015, EC 5.3.1.1). Catalysed by triosephosphate isomerase (TIM): tpiA (hp908_0203).
5. D-Glyceraldehyde 3-phosphate + Glycerone phosphate <=> D-Fructose 1,6-bisphosphate. D-Fructose 1,6-bisphosphate <=> Glycerone phosphate + D-Glyceraldehyde 3-phosphate (R01068, EC 4.1.2.13). Catalysed by fructose-bisphosphate aldolase, class II: fba (hp908_0184).
6. D-Fructose 1,6-bisphosphate <=> D-Fructose 6-phosphate. D-Fructose 1,6-bisphosphate + H2O <=> D-Fructose 6-phosphate + Orthophosphate (R00762, EC 3.1.3.11). Catalysed by fructose-1,6-bisphosphatase I: fbp (hp908_1544).
7. D-Fructose 6-phosphate + D-Glyceraldehyde 3-phosphate <=> D-Erythrose 4-phosphate + D-Xylulose 5-phosphate. Reaction R01067 (tktA), as in step 1 of module M00007.
8. D-Erythrose 4-phosphate + Glycerone phosphate <=> Sedoheptulose 1,7-bisphosphate. Sedoheptulose 1,7-bisphosphate <=> Glycerone phosphate + D-Erythrose 4-phosphate (R01829, EC 4.1.2.13). Catalysed by fructose-bisphosphate aldolase, class II: fba.
9. From the product of step 7: D-Erythrose 4-phosphate + D-Fructose 6-phosphate <=> Sedoheptulose 7-phosphate + D-Glyceraldehyde 3-phosphate. Reaction R08575 (tal), as in step 2 of module M00007.
10. From the product of step 8: Sedoheptulose 1,7-bisphosphate <=> Sedoheptulose 7-phosphate. Reaction R01845. No gene is listed for this step.
11. Sedoheptulose 7-phosphate + D-Glyceraldehyde 3-phosphate <=> D-Ribose 5-phosphate + D-Xylulose 5-phosphate. Reaction R01641 (tktA), as in step 3 of module M00007.
12. D-Ribose 5-phosphate <=> D-Ribulose 5-phosphate. Reaction R01056 (rpi), as in step 5 of module M00007.
13. From the product of step 11: D-Xylulose 5-phosphate <=> D-Ribulose 5-phosphate. Reaction R01529 (rpe), as in step 4 of module M00007.
14. D-Ribulose 5-phosphate <=> D-Ribulose 1,5-bisphosphate. Reaction R01523. No gene is listed for this step.

Pentose phosphate pathway (Pentose phosphate cycle) (module M00004, partly present):
1. beta-D-Glucose 6-phosphate <=> D-Glucono-1,5-lactone 6-phosphate. Reaction R02736 (zwf), as in step 1 of module M00008. Alternatively: beta-D-Glucose 6-phosphate + NAD+ <=> D-Glucono-1,5-lactone 6-phosphate + NADH + H+ (R10907, EC 1.1.1.363). Catalysed by glucose-6-phosphate 1-dehydrogenase: zwf.
2. D-Glucono-1,5-lactone 6-phosphate <=> 6-Phospho-D-gluconate. Reaction R02035 (hp908_1094), as in step 2 of module M00008.
3. 6-Phospho-D-gluconate <=> D-Ribulose 5-phosphate. Reaction R01528 or R10221. No gene is listed for this step.
4. D-Ribulose 5-phosphate <=> D-Xylulose 5-phosphate. Reaction R01529 (rpe), as in step 4 of module M00007.
5. From the product of step 3: D-Ribulose 5-phosphate <=> D-Ribose 5-phosphate. Reaction R01056 (rpi), as in step 5 of module M00007.
6. D-Ribose 5-phosphate + D-Xylulose 5-phosphate <=> Sedoheptulose 7-phosphate + D-Glyceraldehyde 3-phosphate. Reaction R01641 (tktA), as in step 3 of module M00007.
7. Sedoheptulose 7-phosphate + D-Glyceraldehyde 3-phosphate <=> D-Erythrose 4-phosphate + D-Fructose 6-phosphate. Reaction R08575 (tal), as in step 2 of module M00007.
8. D-Erythrose 4-phosphate + D-Xylulose 5-phosphate <=> D-Fructose 6-phosphate + D-Glyceraldehyde 3-phosphate. Reaction R01067 (tktA), as in step 1 of module M00007.
9. D-Fructose 6-phosphate <=> alpha-D-Glucose 6-phosphate. alpha-D-Glucose 6-phosphate <=> D-Fructose 6-phosphate (R13199, EC 5.3.1.9). Catalysed by glucose-6-phosphate isomerase: pgi (hp908_1164).
10. alpha-D-Glucose 6-phosphate <=> beta-D-Glucose 6-phosphate (R02739, EC 5.3.1.9). Catalysed by glucose-6-phosphate isomerase: pgi.

Tetrahydrofolate biosynthesis, GTP => THF (module M00126, partly present):
1. GTP <=> Formamidopyrimidine nucleoside triphosphate. Reaction R00428 (folE, hp908_0975), as in step 1 of module M00988.
2. Formamidopyrimidine nucleoside triphosphate <=> 2,5-Diaminopyrimidine nucleoside triphosphate. Reaction R05046 (folE, hp908_0975), as in step 2 of module M00988.
3. 2,5-Diaminopyrimidine nucleoside triphosphate <=> 2,5-Diamino-6-(5'-triphosphoryl-3',4'-trihydroxy-2'-oxopentyl)-amino-4-oxopyrimidine. Reaction R05048 (folE, hp908_0975), as in step 3 of module M00988.
4. 2,5-Diamino-6-(5'-triphosphoryl-3',4'-trihydroxy-2'-oxopentyl)-amino-4-oxopyrimidine <=> 7,8-Dihydroneopterin 3'-triphosphate. Reaction R04639 (folE, hp908_0975), as in step 4 of module M00988.
5. 7,8-Dihydroneopterin 3'-triphosphate <=> Dihydroneopterin phosphate. Reaction R04638. No gene is listed for this step.
6. Dihydroneopterin phosphate <=> 7,8-Dihydroneopterin. Reaction R04621. No gene is listed for this step.
7. 7,8-Dihydroneopterin <=> 6-(Hydroxymethyl)-7,8-dihydropterin. 7,8-Dihydroneopterin <=> Glycolaldehyde + 6-(Hydroxymethyl)-7,8-dihydropterin (R03504, EC 4.1.2.25). Catalysed by 7,8-dihydroneopterin aldolase/epimerase/oxygenase: hp908_1496.
8. 6-(Hydroxymethyl)-7,8-dihydropterin <=> 6-Hydroxymethyl-7,8-dihydropterin diphosphate. ATP + 6-(Hydroxymethyl)-7,8-dihydropterin <=> AMP + 6-Hydroxymethyl-7,8-dihydropterin diphosphate (R03503, EC 2.7.6.3). Catalysed by 2-amino-4-hydroxy-6-hydroxymethyldihydropteridine diphosphokinase: hp908_0428.
9. From the product of step 7: 6-(Hydroxymethyl)-7,8-dihydropterin <=> Dihydropteroate. 6-(Hydroxymethyl)-7,8-dihydropterin + 4-Aminobenzoate <=> Dihydropteroate + H2O (R03066, EC 2.5.1.15). Catalysed by dihydropteroate synthase: hp908_1232.
10. From the product of step 8: 6-Hydroxymethyl-7,8-dihydropterin diphosphate <=> Dihydropteroate. 6-Hydroxymethyl-7,8-dihydropterin diphosphate + 4-Aminobenzoate <=> Diphosphate + Dihydropteroate (R03067, EC 2.5.1.15). Catalysed by dihydropteroate synthase: hp908_1232.
11. Dihydropteroate <=> Dihydrofolate. ATP + Dihydropteroate + L-Glutamate <=> ADP + Orthophosphate + Dihydrofolate (R02237, EC 6.3.2.12, 6.3.2.17). Catalysed by dihydrofolate synthase / folylpolyglutamate synthase: hp908_1558.
12. Dihydrofolate <=> Tetrahydrofolate. Reaction R00936 or R00939. No gene is listed for this step.

KDO2-lipid A biosynthesis, Raetz pathway, LpxL-LpxM type (module M00060, partly present):
1. UDP-N-acetyl-alpha-D-glucosamine <=> UDP-3-O-(3-hydroxytetradecanoyl)-N-acetylglucosamine. (3R)-3-Hydroxytetradecanoyl-[acyl-carrier protein] + UDP-N-acetyl-alpha-D-glucosamine <=> Acyl-carrier protein + UDP-3-O-(3-hydroxytetradecanoyl)-N-acetylglucosamine (R04567, EC 2.3.1.129). Catalysed by UDP-N-acetylglucosamine acyltransferase: hp908_1376.
2. UDP-3-O-(3-hydroxytetradecanoyl)-N-acetylglucosamine <=> UDP-3-O-(3-hydroxytetradecanoyl)-D-glucosamine. UDP-3-O-(3-hydroxytetradecanoyl)-N-acetylglucosamine + H2O <=> UDP-3-O-(3-hydroxytetradecanoyl)-D-glucosamine + Acetate (R04587, EC 3.5.1.108). Catalysed by UDP-3-O-[3-hydroxymyristoyl] N-acetylglucosamine deacetylase: lpxC (hp908_0412).
3. UDP-3-O-(3-hydroxytetradecanoyl)-D-glucosamine <=> UDP-2,3-bis(3-hydroxytetradecanoyl)glucosamine. UDP-3-O-(3-hydroxytetradecanoyl)-D-glucosamine + (3R)-3-Hydroxytetradecanoyl-[acyl-carrier protein] <=> UDP-2,3-bis(3-hydroxytetradecanoyl)glucosamine + Acyl-carrier protein (R04550, EC 2.3.1.191). Catalysed by UDP-3-O-[3-hydroxymyristoyl] glucosamine N-acyltransferase: lpxD (hp908_0205).
4. UDP-2,3-bis(3-hydroxytetradecanoyl)glucosamine <=> Lipid X. UDP-2,3-bis(3-hydroxytetradecanoyl)glucosamine + H2O <=> UMP + Lipid X (R04549, EC 3.6.1.54). Catalysed by UDP-2,3-diacylglucosamine hydrolase: hp908_1049.
5. UDP-2,3-bis(3-hydroxytetradecanoyl)glucosamine + Lipid X <=> Lipid A disaccharide. UDP-2,3-bis(3-hydroxytetradecanoyl)glucosamine + Lipid X <=> UDP + Lipid A disaccharide (R04606, EC 2.4.1.182). Catalysed by lipid-A-disaccharide synthase: lpxB (hp908_0878).
6. Lipid A disaccharide <=> 2,3,2'3'-Tetrakis(3-hydroxytetradecanoyl)-D-glucosaminyl-1,6-beta-D-glucosamine 1,4'-bisphosphate. ATP + Lipid A disaccharide <=> ADP + 2,3,2'3'-Tetrakis(3-hydroxytetradecanoyl)-D-glucosaminyl-1,6-beta-D-glucosamine 1,4'-bisphosphate (R04657, EC 2.7.1.130). Catalysed by tetraacyldisaccharide 4'-kinase: lpxK (hp908_0344).
7. 2,3,2'3'-Tetrakis(3-hydroxytetradecanoyl)-D-glucosaminyl-1,6-beta-D-glucosamine 1,4'-bisphosphate <=> 3-Deoxy-D-manno-octulosonyl-lipid IV(A). 2,3,2'3'-Tetrakis(3-hydroxytetradecanoyl)-D-glucosaminyl-1,6-beta-D-glucosamine 1,4'-bisphosphate + CMP-3-deoxy-D-manno-octulosonate <=> 3-Deoxy-D-manno-octulosonyl-lipid IV(A) + CMP (R04658, EC 2.4.99.12). Catalysed by 3-deoxy-D-manno-octulosonic-acid transferase: waaA (hp908_0973).
8. 3-Deoxy-D-manno-octulosonyl-lipid IV(A) <=> KDO2-lipid IVA. 3-Deoxy-D-manno-octulosonyl-lipid IV(A) + CMP-3-deoxy-D-manno-octulosonate <=> KDO2-lipid IVA + CMP (R05074, EC 2.4.99.13). Catalysed by 3-deoxy-D-manno-octulosonic-acid transferase: waaA.
9. KDO2-lipid IVA <=> Lauroyl-KDO2-lipid IV(A). Dodecanoyl-[acyl-carrier protein] + KDO2-lipid IVA <=> Lauroyl-KDO2-lipid IV(A) + Acyl-carrier protein (R05146, EC 2.3.1.241). Catalysed by Kdo2-lipid IVA lauroyltransferase/acyltransferase: waaM (hp908_0294).
10. Lauroyl-KDO2-lipid IV(A) <=> KDO2-lipid A. Reaction R05075. No gene is listed for this step.

Lysine biosynthesis, succinyl-DAP pathway, aspartate => lysine (module M00016, partly present):
1. L-Aspartate <=> 4-Phospho-L-aspartate. Reaction R00480 (lysC), as in step 1 of module M00018.
2. 4-Phospho-L-aspartate <=> L-Aspartate 4-semialdehyde. Reaction R02291 (hp908_1192), as in step 2 of module M00018.
3. L-Aspartate 4-semialdehyde <=> (2S,4S)-4-Hydroxy-2,3,4,5-tetrahydrodipicolinate. L-Aspartate 4-semialdehyde + Pyruvate <=> (2S,4S)-4-Hydroxy-2,3,4,5-tetrahydrodipicolinate + H2O (R10147, EC 4.3.3.7). Catalysed by 4-hydroxy-tetrahydrodipicolinate synthase: dapA (hp908_0450).
4. (2S,4S)-4-Hydroxy-2,3,4,5-tetrahydrodipicolinate <=> 2,3,4,5-Tetrahydrodipicolinate. 2,3,4,5-Tetrahydrodipicolinate + NAD+ + H2O <=> (2S,4S)-4-Hydroxy-2,3,4,5-tetrahydrodipicolinate + NADH + H+ (R04198, EC 1.17.1.8). Catalysed by 4-hydroxy-tetrahydrodipicolinate reductase: dapB (hp908_0506). Alternatively: 2,3,4,5-Tetrahydrodipicolinate + NADP+ + H2O <=> (2S,4S)-4-Hydroxy-2,3,4,5-tetrahydrodipicolinate + NADPH + H+ (R04199, EC 1.17.1.8). Catalysed by 4-hydroxy-tetrahydrodipicolinate reductase: dapB.
5. 2,3,4,5-Tetrahydrodipicolinate <=> N-Succinyl-2-L-amino-6-oxoheptanedioate. Succinyl-CoA + 2,3,4,5-Tetrahydrodipicolinate + H2O <=> CoA + N-Succinyl-2-L-amino-6-oxoheptanedioate (R04365, EC 2.3.1.117). Catalysed by 2,3,4,5-tetrahydropyridine-2,6-dicarboxylate N-succinyltransferase: hp908_0637.
6. N-Succinyl-2-L-amino-6-oxoheptanedioate <=> N-Succinyl-LL-2,6-diaminoheptanedioate. Reaction R04475. No gene is listed for this step.
7. N-Succinyl-LL-2,6-diaminoheptanedioate <=> LL-2,6-Diaminoheptanedioate. N-Succinyl-LL-2,6-diaminoheptanedioate + H2O <=> Succinate + LL-2,6-Diaminoheptanedioate (R02734, EC 3.5.1.18). Catalysed by succinyl-diaminopimelate desuccinylase: dapE (hp908_0223).
8. LL-2,6-Diaminoheptanedioate <=> meso-2,6-Diaminoheptanedioate (R02735, EC 5.1.1.7). Catalysed by diaminopimelate epimerase: dapF (hp908_0571).
9. meso-2,6-Diaminoheptanedioate <=> L-Lysine. meso-2,6-Diaminoheptanedioate <=> L-Lysine + CO2 (R00451, EC 4.1.1.20). Catalysed by diaminopimelate decarboxylase: lysA (hp908_0304).

Pimeloyl-ACP biosynthesis, BioC-BioH pathway, malonyl-ACP => pimeloyl-ACP (module M00572, partly present):
1. Malonyl-[acyl-carrier protein] <=> Malonyl-[acp] methyl ester. S-Adenosyl-L-methionine + Malonyl-[acyl-carrier protein] <=> S-Adenosyl-L-homocysteine + Malonyl-[acp] methyl ester (R09543, EC 2.1.1.197). Catalysed by malonyl-CoA O-methyltransferase: bioC (hp908_1254).
2. Malonyl-[acp] methyl ester <=> 3-Ketoglutaryl-[acp] methyl ester. Malonyl-[acp] methyl ester + Malonyl-[acyl-carrier protein] <=> 3-Ketoglutaryl-[acp] methyl ester + CO2 + Acyl-carrier protein (R10115, EC 2.3.1.179). Catalysed by 3-oxoacyl-[acyl-carrier-protein] synthase II: fabF.
3. 3-Ketoglutaryl-[acp] methyl ester <=> 3-Hydroxyglutaryl-[acp] methyl ester. 3-Ketoglutaryl-[acp] methyl ester + NADPH + H+ <=> 3-Hydroxyglutaryl-[acp] methyl ester + NADP+ (R10116, EC 1.1.1.100). Catalysed by 3-oxoacyl-[acyl-carrier protein] reductase: fabG.
4. 3-Hydroxyglutaryl-[acp] methyl ester <=> Enoylglutaryl-[acp] methyl ester. 3-Hydroxyglutaryl-[acp] methyl ester <=> Enoylglutaryl-[acp] methyl ester + H2O (R10117, EC 4.2.1.59). Catalysed by 3-hydroxyacyl-[acyl-carrier-protein] dehydratase: hp908_1377.
5. Enoylglutaryl-[acp] methyl ester <=> Glutaryl-[acp] methyl ester. Enoylglutaryl-[acp] methyl ester + NADPH + H+ <=> Glutaryl-[acp] methyl ester + NADP+ (R10118, EC 1.3.1.10). Catalysed by enoyl-[acyl-carrier protein] reductase I: hp908_0204.
6. Glutaryl-[acp] methyl ester <=> 3-Ketopimeloyl-[acp] methyl ester. Glutaryl-[acp] methyl ester + Malonyl-[acyl-carrier protein] <=> 3-Ketopimeloyl-[acp] methyl ester + CO2 + Acyl-carrier protein (R10119, EC 2.3.1.179). Catalysed by 3-oxoacyl-[acyl-carrier-protein] synthase II: fabF.
7. 3-Ketopimeloyl-[acp] methyl ester <=> 3-Hydroxypimeloyl-[acp] methyl ester. 3-Ketopimeloyl-[acp] methyl ester + NADPH + H+ <=> 3-Hydroxypimeloyl-[acp] methyl ester + NADP+ (R10120, EC 1.1.1.100). Catalysed by 3-oxoacyl-[acyl-carrier protein] reductase: fabG.
8. 3-Hydroxypimeloyl-[acp] methyl ester <=> Enoylpimeloyl-[acp] methyl ester. 3-Hydroxypimeloyl-[acp] methyl ester <=> Enoylpimeloyl-[acp] methyl ester + H2O (R10121, EC 4.2.1.59). Catalysed by 3-hydroxyacyl-[acyl-carrier-protein] dehydratase: hp908_1377.
9. Enoylpimeloyl-[acp] methyl ester <=> Pimeloyl-[acyl-carrier protein] methyl ester. Enoylpimeloyl-[acp] methyl ester + NADPH + H+ <=> Pimeloyl-[acyl-carrier protein] methyl ester + NADP+ (R10122, EC 1.3.1.10). Catalysed by enoyl-[acyl-carrier protein] reductase I: hp908_0204.
10. Pimeloyl-[acyl-carrier protein] methyl ester <=> Pimeloyl-[acyl-carrier protein]. Reaction R09725. No gene is listed for this step.

Riboflavin biosynthesis, plants and bacteria, GTP => riboflavin/FMN/FAD (module M00125, partly present):
1. GTP <=> 2,5-Diamino-6-(5-phospho-D-ribosylamino)pyrimidin-4(3H)-one. GTP + 4 H2O <=> Formate + 2,5-Diamino-6-(5-phospho-D-ribosylamino)pyrimidin-4(3H)-one + 2 Orthophosphate (R00425, EC 3.5.4.25). Catalysed by GTP cyclohydrolase II: ribA (hp908_0816); 3,4-dihydroxy 2-butanone 4-phosphate synthase / GTP cyclohydrolase II: ribBA (hp908_0818).
2. 2,5-Diamino-6-(5-phospho-D-ribosylamino)pyrimidin-4(3H)-one <=> 5-Amino-6-(5'-phosphoribosylamino)uracil. 2,5-Diamino-6-(5-phospho-D-ribosylamino)pyrimidin-4(3H)-one + H2O <=> 5-Amino-6-(5'-phosphoribosylamino)uracil + Ammonia (R03459, EC 3.5.4.26). Catalysed by diaminohydroxyphosphoribosylaminopyrimidine deaminase / 5-amino-6-(5-phosphoribosylamino)uracil reductase: hp908_1491.
3. 5-Amino-6-(5'-phosphoribosylamino)uracil <=> 5-Amino-6-(5'-phospho-D-ribitylamino)uracil. 5-Amino-6-(5'-phospho-D-ribitylamino)uracil + NADP+ <=> 5-Amino-6-(5'-phosphoribosylamino)uracil + NADPH + H+ (R03458, EC 1.1.1.193). Catalysed by diaminohydroxyphosphoribosylaminopyrimidine deaminase / 5-amino-6-(5-phosphoribosylamino)uracil reductase: hp908_1491.
4. 5-Amino-6-(5'-phospho-D-ribitylamino)uracil <=> 5-Amino-6-(1-D-ribitylamino)uracil. Reaction R07280. No gene is listed for this step.
5. New starting compound: D-Ribulose 5-phosphate <=> L-3,4-Dihydroxybutan-2-one 4-phosphate. D-Ribulose 5-phosphate <=> L-3,4-Dihydroxybutan-2-one 4-phosphate + Formate (R07281, EC 4.1.99.12). Catalysed by 3,4-dihydroxy 2-butanone 4-phosphate synthase / GTP cyclohydrolase II: ribBA.
6. 5-Amino-6-(1-D-ribitylamino)uracil + L-3,4-Dihydroxybutan-2-one 4-phosphate <=> 6,7-Dimethyl-8-(D-ribityl)lumazine. 5-Amino-6-(1-D-ribitylamino)uracil + L-3,4-Dihydroxybutan-2-one 4-phosphate <=> 6,7-Dimethyl-8-(D-ribityl)lumazine + 2 H2O + Orthophosphate (R04457, EC 2.5.1.78). Catalysed by 6,7-dimethyl-8-ribityllumazine synthase: ribH (hp908_0002).
7. 6,7-Dimethyl-8-(D-ribityl)lumazine <=> Riboflavin. 2 6,7-Dimethyl-8-(D-ribityl)lumazine <=> Riboflavin + 5-Amino-6-(1-D-ribitylamino)uracil (R00066, EC 2.5.1.9). Catalysed by riboflavin synthase: hp908_1591.
8. Riboflavin <=> FMN. ATP + Riboflavin <=> ADP + FMN (R00549, EC 2.7.1.26). Catalysed by riboflavin kinase / FMN adenylyltransferase: ribF (hp908_0373).
9. FMN <=> FAD. ATP + FMN <=> Diphosphate + FAD (R00161, EC 2.7.7.2). Catalysed by riboflavin kinase / FMN adenylyltransferase: ribF.

Glycolysis (Embden-Meyerhof pathway), glucose => pyruvate (module M00001, partly present):
1. alpha-D-Glucose <=> alpha-D-Glucose 6-phosphate. Reaction R01786 (glk), as in step 1 of module M00549.
2. alpha-D-Glucose 6-phosphate <=> D-Fructose 6-phosphate. Reaction R13199 (pgi), as in step 9 of module M00004.
3. D-Fructose 6-phosphate <=> D-Fructose 1,6-bisphosphate. Reaction R00756 or R05805. No gene is listed for this step.
4. D-Fructose 1,6-bisphosphate <=> Glycerone phosphate + D-Glyceraldehyde 3-phosphate. Reaction R01068 (fba), as in step 5 of module M00165.
5. Glycerone phosphate <=> D-Glyceraldehyde 3-phosphate. Reaction R01015 (tpiA), as in step 4 of module M00165.
6. D-Glyceraldehyde 3-phosphate <=> 3-Phospho-D-glyceroyl phosphate. Reaction R01061 (hp908_0934, hp908_1348), as in step 3 of module M00165.
7. 3-Phospho-D-glyceroyl phosphate <=> 3-Phospho-D-glycerate. Reaction R01512 (pgk), as in step 2 of module M00165.
8. 3-Phospho-D-glycerate <=> 2-Phospho-D-glycerate. 2-Phospho-D-glycerate <=> 3-Phospho-D-glycerate (R01518, EC 5.4.2.12). Catalysed by 2,3-bisphosphoglycerate-independent phosphoglycerate mutase: pgm (hp908_0986).
9. 2-Phospho-D-glycerate <=> Phosphoenolpyruvate. 2-Phospho-D-glycerate <=> Phosphoenolpyruvate + H2O (R00658, EC 4.2.1.11). Catalysed by enolase 1/2/3: eno (hp908_0163).
10. Phosphoenolpyruvate <=> Pyruvate. Reaction R00200. No gene is listed for this step.

C5 isoprenoid biosynthesis, non-mevalonate pathway (module M00096, partly present):
1. D-Glyceraldehyde 3-phosphate + Pyruvate <=> 1-Deoxy-D-xylulose 5-phosphate. Pyruvate + D-Glyceraldehyde 3-phosphate <=> 1-Deoxy-D-xylulose 5-phosphate + CO2 (R05636, EC 2.2.1.7). Catalysed by 1-deoxy-D-xylulose-5-phosphate synthase: dxs (hp908_0363).
2. 1-Deoxy-D-xylulose 5-phosphate <=> 2-C-Methyl-D-erythritol 4-phosphate. 2-C-Methyl-D-erythritol 4-phosphate + NADP+ <=> 1-Deoxy-D-xylulose 5-phosphate + NADPH + H+ (R05688, EC 1.1.1.267). Catalysed by 1-deoxy-D-xylulose-5-phosphate reductoisomerase: hp908_0227.
3. 2-C-Methyl-D-erythritol 4-phosphate <=> 4-(Cytidine 5'-diphospho)-2-C-methyl-D-erythritol. 2-C-Methyl-D-erythritol 4-phosphate + CTP <=> 4-(Cytidine 5'-diphospho)-2-C-methyl-D-erythritol + Diphosphate (R05633, EC 2.7.7.60). Catalysed by 2-C-methyl-D-erythritol 4-phosphate cytidylyltransferase / 2-C-methyl-D-erythritol 2,4-cyclodiphosphate synthase: ispDF (hp908_0444).
4. 4-(Cytidine 5'-diphospho)-2-C-methyl-D-erythritol <=> 2-Phospho-4-(cytidine 5'-diphospho)-2-C-methyl-D-erythritol. 4-(Cytidine 5'-diphospho)-2-C-methyl-D-erythritol + ATP <=> 2-Phospho-4-(cytidine 5'-diphospho)-2-C-methyl-D-erythritol + ADP (R05634, EC 2.7.1.148). Catalysed by 4-diphosphocytidyl-2-C-methyl-D-erythritol kinase: hp908_1423.
5. 2-Phospho-4-(cytidine 5'-diphospho)-2-C-methyl-D-erythritol <=> 2-C-Methyl-D-erythritol 2,4-cyclodiphosphate. 2-Phospho-4-(cytidine 5'-diphospho)-2-C-methyl-D-erythritol <=> 2-C-Methyl-D-erythritol 2,4-cyclodiphosphate + CMP (R05637, EC 4.6.1.12). Catalysed by 2-C-methyl-D-erythritol 4-phosphate cytidylyltransferase / 2-C-methyl-D-erythritol 2,4-cyclodiphosphate synthase: ispDF.
6. 2-C-Methyl-D-erythritol 2,4-cyclodiphosphate <=> 1-Hydroxy-2-methyl-2-butenyl 4-diphosphate. 2-C-Methyl-D-erythritol 2,4-cyclodiphosphate + 2 Reduced ferredoxin <=> 1-Hydroxy-2-methyl-2-butenyl 4-diphosphate + H2O + 2 Oxidized ferredoxin (R08689, EC 1.17.7.1). Catalysed by (E)-4-hydroxy-3-methylbut-2-enyl-diphosphate synthase: hp908_0636. Alternatively: 1-Hydroxy-2-methyl-2-butenyl 4-diphosphate + H2O + Oxidized flavodoxin <=> 2-C-Methyl-D-erythritol 2,4-cyclodiphosphate + Reduced flavodoxin (R10859, EC 1.17.7.3). Catalysed by (E)-4-hydroxy-3-methylbut-2-enyl-diphosphate synthase: hp908_0636.
7. 1-Hydroxy-2-methyl-2-butenyl 4-diphosphate <=> Isopentenyl diphosphate. 1-Hydroxy-2-methyl-2-butenyl 4-diphosphate + 2 Reduced ferredoxin + 2 H+ <=> Isopentenyl diphosphate + 2 Oxidized ferredoxin + H2O (R05884, EC 1.17.7.4). Catalysed by 4-hydroxy-3-methylbut-2-en-1-yl diphosphate reductase: ispH (hp908_1043).
8. Isopentenyl diphosphate <=> Dimethylallyl diphosphate. Reaction R01123. No gene is listed for this step.
